De Novo Triacylglycerol Biosynthesis TG(22:0/20:5(5Z,8Z,11Z,14Z,17Z)/18:2(9Z,12Z)) (SMP0020016, PW020891)

Organism: Homo sapiens
Category: Metabolic

Summary
A triglyceride (TG, triacylglycerol, TAG, or triacylglyceride) is an ester derived from glycerol and three fatty acids. Triglycerides are the main constituents of body fat in humans and other animals, as well as vegetable fat. They are also present in the blood to enable the bidirectional transference of adipose fat and blood glucose from the liver, and are a major component of human skin oils. (Wikipedia) De novo biosynthesis of triglycerides is also known as the phosphatidic acid pathway, and it is mainly associated with the liver and adipose tissue. All membrane-localized enzymes are coloured dark green in the image. First, dihydroxyacetone phosphate (or glycerone phosphate) from glycolysis is used by the cytosolic enzyme glycerol-3-phosphate dehydrogenase [NAD(+)] to synthesize sn-glycerol 3-phosphate. Second, the mitochondrial outer membrane enzyme glycerol-3-phosphate acyltransferase esterifies an acyl-group to the sn-1 position of sn-glycerol 3-phosphate to form 1-acyl-sn-glycerol 3-phosphate (lysophosphatidic acid or LPA). The next three steps are localized to the endoplasmic reticulum membrane. The enzyme 1-acyl-sn-glycerol-3-phosphate acyltransferase converts LPA into phosphatidic acid (1,2-diacyl-sn-glycerol 3-phosphate) by esterifying an acyl-group to the sn-2 position of the glycerol backbone. Next, magnesium-dependent phosphatidate phosphatase catalyzes the conversion of phosphatidic acid into diacylglycerol. Last, the enzyme diacylglycerol O-acyltransferase synthesizes triacylglycerol from diacylglycerol and a fatty acyl-CoA.

Proteins
Glycerol-3-phosphate acyltransferase 1, mitochondrial (GPAM, Q9HCL2); Glycerol-3-phosphate dehydrogenase [NAD(+)], cytoplasmic (GPD1, P21695); 1-acyl-sn-glycerol-3-phosphate acyltransferase alpha (AGPAT1, Q99943); Diacylglycerol O-acyltransferase 1 (DGAT1, O75907); Phosphatidate phosphatase LPIN1 (LPIN1, Q14693)

Metabolites
Coenzyme A; DG(22:0/20:5(5Z,8Z,11Z,14Z,17Z)/0:0); Dihydroxyacetone phosphate; Docosanoyl-CoA; Eicosapentaenoyl-CoA; Glycerol 3-phosphate; Hydrogen Ion; LPA(22:0/0:0); Linoleoyl-CoA; NAD; NADH; PA(22:0/20:5(5Z,8Z,11Z,14Z,17Z)); Phosphate; TG(22:0/20:5(5Z,8Z,11Z,14Z,17Z)/18:2(9Z,12Z)); Water

Reactions
1. NADH + Dihydroxyacetone phosphate + Hydrogen Ion => NAD + Glycerol 3-phosphate; enzyme: Glycerol-3-phosphate dehydrogenase [NAD(+)], cytoplasmic (GPD1)
2. Docosanoyl-CoA + Glycerol 3-phosphate => Coenzyme A + LPA(22:0/0:0); enzyme: Glycerol-3-phosphate acyltransferase 1, mitochondrial (GPAM)
3. Eicosapentaenoyl-CoA + LPA(22:0/0:0) => Coenzyme A + PA(22:0/20:5(5Z,8Z,11Z,14Z,17Z)); enzyme: 1-acyl-sn-glycerol-3-phosphate acyltransferase alpha (AGPAT1)
4. Water + PA(22:0/20:5(5Z,8Z,11Z,14Z,17Z)) => Phosphate + DG(22:0/20:5(5Z,8Z,11Z,14Z,17Z)/0:0); enzyme: Phosphatidate phosphatase LPIN1 (LPIN1)
5. Linoleoyl-CoA + DG(22:0/20:5(5Z,8Z,11Z,14Z,17Z)/0:0) => Coenzyme A + TG(22:0/20:5(5Z,8Z,11Z,14Z,17Z)/18:2(9Z,12Z)); enzyme: Diacylglycerol O-acyltransferase 1 (DGAT1)

Linked pathways
Glycolysis via Dihydroxyacetone phosphate

References
PMID 18238778, PMID 21873652, PMID 16214399, PMID 8944226, PMID 24549054, PMID 7772607, PMID 14702039, PMID 17974005